Heme degradation in Homo sapiens
Subsystem of blankName (QuantitativeBiology/ai-hackathon-humangem), a genome-scale metabolic model of Homo sapiens. It holds 3 reactions and 3 genes.

- 5 H+ + heme + 3 NADPH + 3 O2 → biliverdin + CO + Fe2+ + 3 H2O + 3 NADP+ in the cytosol. Heme Oxygenase 1 (EC 1.14.99.3), encoded by HMOX1 or HMOX2. PMID 16356137.
- bilirubin-monoglucuronoside + UDP-glucuronate → bilirubin-bisglucuronoside + UDP in the endoplasmic reticulum. Bilirubin Di-Glucuronide Production, encoded by UGT1A8. PMID 6806320, 19880533.
- bilirubin + UDP-glucuronate ⇌ bilirubin-monoglucuronoside + UDP in the cytosol. UDP-Glucuronosyltransferase 1-10 Precursor, Cytosol, no gene assigned. PMID 21749716.

Genes: HMOX1, HMOX2, UGT1A8